Glycerolipid metabolism in Flavonifractor plautii
Subsystem of KBase model GCF_001688625.1, a genome-scale metabolic model of Flavonifractor plautii. It holds 4 reactions and 18 genes.
The model file names no subsystems; reactions are grouped by the subsystem or pathway that their identifiers have in BiGG, VMH, KEGG or MetaCyc, so a group may be only a fragment of its pathway.

reaction | equation | compartment | EC | gene rule | PMID
rxn00762_c0: glycerol:NAD+ 2-oxidoreductase | NAD + Glycerol <=> NADH + H+ + Glycerone | cytosol | 1.1.1.6 | A4U99_RS17865 and A4U99_RS00495 and A4U99_RS13575 | -
rxn00615_c0: ATP:glycerol 3-phosphotransferase | ATP + Glycerol <=> ADP + H+ + Glycerol-3-phosphate | cytosol | 2.7.1.30 | A4U99_RS11810 | -
rxn00763_c0: Glycerol:NAD+ oxidoreductase | NAD + Glycerol <=> NADH + H+ + D-Glyceraldehyde | cytosol | 1.1.1.-, 1.1.1.1, 1.1.1.21 | A4U99_RS15810 and A4U99_RS06820 and A4U99_RS06205 and A4U99_RS13645 and A4U99_RS04380 and A4U99_RS16845 and A4U99_RS17810 and A4U99_RS15660 and A4U99_RS17860 and A4U99_RS13345 and A4U99_RS04390 and A4U99_RS13685 and A4U99_RS10810 | -
rxn01286_c0: D-Glyceraldehyde:NAD+ oxidoreductase | H2O + NAD + D-Glyceraldehyde => NADH + 2 H+ + Glycerate | cytosol | 1.2.1.3 | A4U99_RS05095 | -